# Cardiolipin Biosynthesis CL(18:1(9Z)/16:1(9Z)/22:5(4Z,7Z,10Z,13Z,16Z)/18:1(11Z)) (SMP0079138, PW080154)

Organism: Bos taurus
Category: Metabolic

## Description
Cardiolipin (CL) is an important component of the inner mitochondrial membrane where it constitutes about 20% of the total lipid composition. It is essential for the optimal function of numerous enzymes that are involved in mitochondrial energy metabolism. (Wikipedia) Cardiolipin biosynthesis occurs mainly in the mitochondria, but there also exists an alternative synthesis route for CDP-diacylglycerol that takes place in the endoplasmic reticulum. This second route may supplement this pathway. All membrane-localized enzymes are coloured dark green in the image. First, dihydroxyacetone phosphate (or glycerone phosphate) from glycolysis is used by the cytosolic enzyme glycerol-3-phosphate dehydrogenase [NAD(+)] to synthesize sn-glycerol 3-phosphate. Second, the mitochondrial outer membrane enzyme glycerol-3-phosphate acyltransferase esterifies an acyl-group to the sn-1 position of sn-glycerol 3-phosphate to form 1-acyl-sn-glycerol 3-phosphate (lysophosphatidic acid or LPA). Third, the enzyme 1-acyl-sn-glycerol-3-phosphate acyltransferase converts LPA into phosphatidic acid (PA or 1,2-diacyl-sn-glycerol 3-phosphate) by esterifying an acyl-group to the sn-2 position of the glycerol backbone. PA is then transferred to the inner mitochondrial membrane to continue cardiolipin synthesis. Fourth, magnesium-dependent phosphatidate cytidylyltransferase catalyzes the conversion of PA into CDP-diacylglycerol. Fifth, CDP-diacylglycerol--glycerol-3-phosphate 3-phosphatidyltransferase synthesizes phosphatidylglycerophosphate (PGP). Sixth, phosphatidylglycerophosphatase and protein-tyrosine phosphatase dephosphorylates PGP to form phosphatidylglycerol (PG). Last, cardiolipin synthase catalyzes the synthesis of cardiolipin by transferring a phosphatidyl group from a second CDP-diacylglycerol to PG. It requires a divalent metal cation cofactor.

## Steps
1. NADH + Dihydroxyacetone phosphate + Hydrogen Ion => NAD + Glycerol 3-phosphate; catalyst: Glycerol-3-phosphate dehydrogenase [NAD(+)], cytoplasmic (GPD1)
2. Oleoyl-CoA + Glycerol 3-phosphate => Coenzyme A + LPA(18:1(9Z)/0:0); catalyst: Dihydroxyacetone phosphate acyltransferase (GNPAT)
3. LPA(18:1(9Z)/0:0) + Palmitoleyl-CoA => Coenzyme A + PA(18:1(9Z)/16:1(9Z)); catalyst: 1-acyl-sn-glycerol-3-phosphate acyltransferase delta (AGPAT4)
4. Transport: PA(18:1(9Z)/16:1(9Z)) [Mitochondrial Outer Membrane] => PA(18:1(9Z)/16:1(9Z)) [Mitochondrial Inner Membrane]
5. PA(18:1(9Z)/16:1(9Z)) + Cytidine triphosphate => CDP-DG(18:1(9Z)/16:1(9Z)) + Pyrophosphate; catalyst: Phosphatidate cytidylyltransferase 2 (CDS2); EC 2.7.7.41
6. CDP-DG(18:1(9Z)/16:1(9Z)) + Glycerol 3-phosphate => Cytidine monophosphate + PGP(18:1(9Z)/16:1(9Z)); catalyst: CDP-diacylglycerol--glycerol-3-phosphate 3-phosphatidyltransferase, mitochondrial (PGS1); EC 2.7.8.5
7. PGP(18:1(9Z)/16:1(9Z)) + Water => PG(18:1(9Z)/16:1(9Z)) + Phosphate; catalyst: Protein tyrosine phosphatase, mitochondrial 1 (PTPMT1)
8. CDP-DG(22:5(4Z,7Z,10Z,13Z,16Z)/18:1(11Z)) + PG(18:1(9Z)/16:1(9Z)) => Cytidine monophosphate + CL(18:1(9Z)/16:1(9Z)/22:5(4Z,7Z,10Z,13Z,16Z)/18:1(11Z)); catalyst: CRLS1 protein (CRLS1)

## Linked pathways
Glycolysis via Dihydroxyacetone phosphate

## Proteins
Glycerol-3-phosphate dehydrogenase [NAD(+)], cytoplasmic (GPD1, Q5EA88); Phosphatidate cytidylyltransferase 2 (CDS2, A0JNC1); Dihydroxyacetone phosphate acyltransferase (GNPAT, A4IF87); CDP-diacylglycerol--glycerol-3-phosphate 3-phosphatidyltransferase, mitochondrial (PGS1, Q2KJ28); CRLS1 protein (CRLS1, A5PJS7); Protein tyrosine phosphatase, mitochondrial 1 (PTPMT1, Q2NKZ7); 1-acyl-sn-glycerol-3-phosphate acyltransferase delta (AGPAT4, Q5E9R2)

## Metabolites
CDP-DG(18:1(9Z)/16:1(9Z)); CDP-DG(22:5(4Z,7Z,10Z,13Z,16Z)/18:1(11Z)); CL(18:1(9Z)/16:1(9Z)/22:5(4Z,7Z,10Z,13Z,16Z)/18:1(11Z)); Coenzyme A; Cytidine monophosphate; Cytidine triphosphate; Dihydroxyacetone phosphate; Glycerol 3-phosphate; Hydrogen Ion; LPA(18:1(9Z)/0:0); NAD; NADH; Oleoyl-CoA; PA(18:1(9Z)/16:1(9Z)); PG(18:1(9Z)/16:1(9Z)); PGP(18:1(9Z)/16:1(9Z)); Palmitoleyl-CoA; Phosphate; Pyrophosphate; Water